ROS detoxification in an organism or community that the file does not name
Subsystem of Leaf67 (apachecolab/GEM-Generation-Pipeline), a genome-scale metabolic model of an organism or community that the file does not name. It holds 4 reactions and 8 genes.

1. Catalase (CAT), EC 1.11.1.21, 1.11.1.6
   2 Hydrogen peroxide => 2 H_2O + O_2  (cytosol)
   Genes: WP_055997890.1 or WP_055997926.1
   Rhea 20309, 20310; KEGG R00009; MetaNetX MNXR96455

2. Superoxide dismutase (SPODM), EC 1.15.1.1
   2 H+ + 2 Superoxide anion => Hydrogen peroxide + O_2  (cytosol)
   Genes: WP_055994843.1 or WP_056001812.1
   Rhea 20696, 20697; KEGG R00275; MetaNetX MNXR191196

3. Superoxide dismutase (SPODM_1)
   2 H+ + 2 Superoxide anion => Hydrogen peroxide + O_2  (cytosol)
   Genes: WP_055994843.1
   KEGG R00275; MetaNetX MNXR191196

4. Hydrogen peroxide reductase (thioredoxin) (THIORDXi), EC 1.11.1.15, 1.11.1.16
   Hydrogen peroxide + Reduced thioredoxin => 2 H_2O + Oxidized thioredoxin  (cytosol)
   Genes: WP_055995696.1 or WP_055999978.1 or WP_056002912.1 or (WP_055995696.1 and WP_055999978.1) or (WP_055995696.1 and WP_056002912.1) or (WP_055999978.1 and WP_056003298.1)
   MetaNetX MNXR146538